bin2.fa_assembly.RAST.mdl (vicru93/Community-scale-metabolic-modelling-in-AD): molybdenum cofactor biosynthesis
Organism: an organism or community that the file does not name
4 reactions and 12 genes.
The model file names no subsystems; reactions are grouped by the subsystem or pathway that their identifiers have in BiGG, VMH, KEGG or MetaCyc, so a group may be only a fragment of its pathway.

1. [c0] (rxn45996_c0), EC 4.6.1.17
   H2O + (8S)-3',8-cyclo-7,8-dihydroguanosine 5'-triphosphate <=> PPi + 8-amino-2,12,12-trihydroxy-4,4a,5a,6,9,10,11,11a,12,12a-decahydro-[1,3,2]dioxaphosphinino[4',5':5,6]pyrano[3,2-g]pteridine 2-oxide  (cytosol)
   Genes: bin2.fa_assembly.RAST.CDS.1703 and bin2.fa_assembly.RAST.CDS.1703_mRNA
   Rhea 49581; MetaNetX MNXR121181

2. adenylyltransferase and sulfurtransferase MOCS3 (rxn21729_c0), EC 2.7.7.80
   PPi + Carboxyadenylated-MPT-synthases => ATP + MPT-Synthases [c0]  (cytosol)
   Genes: bin2.fa_assembly.RAST.CDS.1487_mRNA and bin2.fa_assembly.RAST.CDS.1487

3. ATP:molybdopterin adenylyltransferase (rxn16574_c0), EC 2.7.7.75
   ATP + Molybdopterin <=> PPi + 5'-O-{[({[(5aR,8R,9aR)-2-amino-4-oxo-6-sulfanyl-7-sulfido-3,5,5a,8,9a,10-hexahydro-4H-pyrano[3,2-g]pteridin-8-yl]methoxy}phosphinato)oxy]phosphinato}adenosine  (cytosol)
   Genes: bin2.fa_assembly.RAST.CDS.1799 and bin2.fa_assembly.RAST.CDS.1960_mRNA and bin2.fa_assembly.RAST.CDS.1799_mRNA and bin2.fa_assembly.RAST.CDS.1960
   Rhea 31332; KEGG R09726; MetaNetX MNXR101730

4. adenylyl-molybdopterin:molybdate molybdate transferase (AMP-forming) (rxn16583_c0), EC 2.10.1.1
   H+ + Molybdate + 5'-O-{[({[(5aR,8R,9aR)-2-amino-4-oxo-6-sulfanyl-7-sulfido-3,5,5a,8,9a,10-hexahydro-4H-pyrano[3,2-g]pteridin-8-yl]methoxy}phosphinato)oxy]phosphinato}adenosine => H2O + AMP + Mo-molybdopterin  (cytosol)
   Genes: bin2.fa_assembly.RAST.CDS.2207_mRNA and bin2.fa_assembly.RAST.CDS.2207 and bin2.fa_assembly.RAST.CDS.985 and bin2.fa_assembly.RAST.CDS.985_mRNA
   Rhea 35048, 35050; KEGG R09735; MetaNetX MNXR139727

Genes: bin2.fa_assembly.RAST.CDS.1703, bin2.fa_assembly.RAST.CDS.1703_mRNA, bin2.fa_assembly.RAST.CDS.1487_mRNA, bin2.fa_assembly.RAST.CDS.1487, bin2.fa_assembly.RAST.CDS.2207_mRNA, bin2.fa_assembly.RAST.CDS.2207, bin2.fa_assembly.RAST.CDS.985, bin2.fa_assembly.RAST.CDS.985_mRNA, bin2.fa_assembly.RAST.CDS.1799, bin2.fa_assembly.RAST.CDS.1960_mRNA, bin2.fa_assembly.RAST.CDS.1799_mRNA, bin2.fa_assembly.RAST.CDS.1960